# Ribosome - Candidatus Karelsulcia muelleri Sulcia-ALF
KEGG pathway smv03010
Organism: Candidatus Karelsulcia muelleri Sulcia-ALF (Prokaryotes > Bacteria > Bacteroidota > Karelsulcia)
The steps and any description are KEGG's general ones. This genome's genes are matched to them by orthology.
Only part of this genome's gene assignments is listed here.
Class: Genetic Information Processing > Translation

Genes
rplA (SULALF_047): large subunit ribosomal protein L1 [K02863]
rplK (SULALF_048): large subunit ribosomal protein L11 [K02867]
rplN (SULALF_191): large subunit ribosomal protein L14 [K02874]
rplO (SULALF_198): large subunit ribosomal protein L15 [K02876]
rplP (SULALF_189): large subunit ribosomal protein L16 [K02878]
rplQ (SULALF_206): large subunit ribosomal protein L17 [K02879]
rplR (SULALF_196): large subunit ribosomal protein L18 [K02881]
rplB (SULALF_185): 50S ribosomal protein L2 (L8e) [K02886]
rplT (SULALF_072): large subunit ribosomal protein L20 [K02887]
rplU (SULALF_130): large subunit ribosomal protein L21 [K02888]
rplV (SULALF_187): large subunit ribosomal protein L22 [K02890]
rplY (SULALF_020): large subunit ribosomal protein L25 [K02897]
rpmA (SULALF_131): large subunit ribosomal protein L27 [K02899]
rpmB (SULALF_038): large subunit ribosomal protein L28 [K02902]
rplC (SULALF_182): large subunit ribosomal protein L3 [K02906]
rpmE (SULALF_177): large subunit ribosomal protein L31 [K02909]
rpmF (SULALF_172): large subunit ribosomal protein L32 [K02911]
rpmG (SULALF_039): large subunit ribosomal protein L33 [K02913]
rpmH (SULALF_122): large subunit ribosomal protein L34 [K02914]
rpmI (SULALF_071): large subunit ribosomal protein L35 [K02916]
rpmJ (SULALF_201): large subunit ribosomal protein L36 [K02919]
rplD (SULALF_183): large subunit ribosomal protein L4 [K02926]
rplE (SULALF_192): large subunit ribosomal protein L5 [K02931]
rplL (SULALF_046): large subunit ribosomal protein L7/L12 [K02935]
rplI (SULALF_136): large subunit ribosomal protein L9 [K02939]
rpsA (SULALF_004): small subunit ribosomal protein S1 [K02945]
rpsK (SULALF_203): small subunit ribosomal protein S11 [K02948]
rpsL (SULALF_178): small subunit ribosomal protein S12 [K02950]
rpsM (SULALF_202): small subunit ribosomal protein S13 [K02952]
rpsN (SULALF_193): small subunit ribosomal protein S14 [K02954]
rpsO (SULALF_176): small subunit ribosomal protein S15 [K02956]
rpsP (SULALF_169): small subunit ribosomal protein S16 [K02959]
rpsQ (SULALF_190): small subunit ribosomal protein S17 [K02961]
rpsR (SULALF_135): small subunit ribosomal protein S18 [K02963]
rpsS (SULALF_186): small subunit ribosomal protein S19 [K02965]
rpsB (SULALF_066): small subunit ribosomal protein S2 [K02967]
rpsU (SULALF_143): small subunit ribosomal protein S21 [K02970]
rpsC (SULALF_188): small subunit ribosomal protein S3 [K02982]
rpsD (SULALF_204): small subunit ribosomal protein S4 [K02986]
rpsE (SULALF_197): small subunit ribosomal protein S5 [K02988]
rpsF (SULALF_134): small subunit ribosomal protein S6 [K02990]
rpsG (SULALF_179): small subunit ribosomal protein S7 [K02992]
rpsH (SULALF_194): small subunit ribosomal protein S8 [K02994]
rpsI (SULALF_067): small subunit ribosomal protein S9 [K02996]
